Transport, solvent extrusion in an organism or community that the file does not name
Subsystem of SRR9222117.asm1 (Gibbons-Lab/2021_microbiome_course_data), a genome-scale metabolic model of an organism or community that the file does not name. It holds 3 reactions and 1 gene.
The model file names no subsystems; reactions are grouped by the subsystem or pathway that their identifiers have in BiGG, VMH, KEGG or MetaCyc, so a group may be only a fragment of its pathway.

1. Chloramphenicol extrusion via ABC system
   ATP [cytosol] + Chloramphenicol [cytosol] + H2O [cytosol] -> ADP [cytosol] + Chloramphenicol [extracellular space] + H+ [cytosol] + Phosphate [cytosol]
   Genes: k141_115_158

2. Indole 3 acetic acid export  periplasm
   H+ [periplasm] + Indole 3 acetate [cytosol] -> H+ [cytosol] + Indole 3 acetate [periplasm]

3. Phenylethanol extrusiont via ABC system
   ATP [cytosol] + H2O [cytosol] + Phenylethyl alcohol [cytosol] -> ADP [cytosol] + H+ [cytosol] + Phenylethyl alcohol [extracellular space] + Phosphate [cytosol]
   Genes: k141_115_158